One subsystem of GCA_023347275.1 (dienerlab/2026_strain_course), a genome-scale metabolic model of an organism or community that the file does not name: 4 reactions and 3 genes.

1. Butyryl-CoA dehydrogenase (Etf complex), EC 1.3.1.109
   2 NADH + Crotonyl-CoA + 2 Oxidizedferredoxin → 2 NAD + Butyryl-CoA + 2 Reducedferredoxin  (cytosol)
   Genes: CP094468_1_801 or CP094468_1_802

2. Butanoyl-CoA:acetate CoA-transferase, EC 2.8.3.8
   Acetate + Butyryl-CoA ⇌ Acetyl-CoA + Butyrate  (cytosol)
   Genes: CP094468_1_795
   KEGG R01179; MetaNetX MNXR106854

3. acetyl-CoA: 4-hydroxybutanoate CoA transferase, EC 2.8.3.-
   Acetyl-CoA + 4-Hydroxybutanoate → Acetate + 4-Hydroxybutyryl-CoA  (cytosol)
   Genes: CP094468_1_795
   KEGG R05336; MetaNetX MNXR109494

4. RXN-8807, EC 2.8.3.18
   Acetyl-CoA + Succinate ⇌ Acetate + Succinyl-CoA  (cytosol)
   Genes: CP094468_1_795

Genes: CP094468_1_795, CP094468_1_801, CP094468_1_802

Subsystem: succinate fermentation to butanoate